# De Novo Triacylglycerol Biosynthesis TG(18:4(6Z,9Z,12Z,15Z)/16:1(9Z)/22:5(7Z,10Z,13Z,16Z,19Z)) (PW140484)

Organism: Mus musculus
Category: Metabolic
Propagated by homology from PW026686

## Reactions among these elements
1. Dihydroxyacetone phosphate + NADH => Glycerol 3-phosphate + NAD; catalyst: Glycerol-3-phosphate dehydrogenase [NAD(+)], cytoplasmic (Gpd1)
2. Stearidonoyl-CoA + Glycerol 3-phosphate => Coenzyme A + LysoPA(18:4(6Z,9Z,12Z,15Z)/0:0); catalyst: Glycerol-3-phosphate acyltransferase (Gpam)
3. LysoPA(18:4(6Z,9Z,12Z,15Z)/0:0) + Palmitoleyl-CoA => Coenzyme A + PA(18:4(6Z,9Z,12Z,15Z)/16:1(9Z)); catalyst: 1-Acyl-sn-glycerol-3-phosphate acyltransferase
4. PA(18:4(6Z,9Z,12Z,15Z)/16:1(9Z)) + Water => DG(18:4(6Z,9Z,12Z,15Z)/16:1(9Z)/0:0) + Phosphate; catalyst: Phosphatidate phosphatase
5. DG(18:4(6Z,9Z,12Z,15Z)/16:1(9Z)/0:0) + Clupanodonoyl-CoA => TG(18:4(6Z,9Z,12Z,15Z)/16:1(9Z)/22:5(7Z,10Z,13Z,16Z,19Z)) + Coenzyme A; catalyst: Diacylglycerol O-acyltransferase

## Proteins
Glycerol-3-phosphate dehydrogenase [NAD(+)], cytoplasmic (Gpd1, P13707); Glycerol-3-phosphate dehydrogenase [NAD(+)], cytoplasmic (Gpd1, Q5DTS5); Glycerol-3-phosphate acyltransferase; 1-acyl-sn-glycerol-3-phosphate acyltransferase

## Genes in the diagram
Gpam, Agpat1, Lpin1, Dgat1

## Metabolites
Clupanodonoyl-CoA; Coenzyme A; DG(18:4(6Z,9Z,12Z,15Z)/16:1(9Z)/0:0); Dihydroxyacetone phosphate; Glycerol 3-phosphate; Hydrogen Ion; LysoPA(18:4(6Z,9Z,12Z,15Z)/0:0); NAD; NADH; PA(18:4(6Z,9Z,12Z,15Z)/16:1(9Z)); Palmitoleyl-CoA; Phosphate; Stearidonoyl-CoA; TG(18:4(6Z,9Z,12Z,15Z)/16:1(9Z)/22:5(7Z,10Z,13Z,16Z,19Z)); Water

## Summary
A triglyceride (TG, triacylglycerol, TAG, or triacylglyceride) is an ester derived from glycerol and three fatty acids. Triglycerides are the main constituents of body fat in humans and other animals, as well as vegetable fat. They are also present in the blood to enable the bidirectional transference of adipose fat and blood glucose from the liver, and are a major component of human skin oils. (Wikipedia) De novo biosynthesis of triglycerides is also known as the phosphatidic acid pathway, and it is mainly associated with the liver and adipose tissue. All membrane-localized enzymes are coloured dark green in the image. First, dihydroxyacetone phosphate (or glycerone phosphate) from glycolysis is used by the cytosolic enzyme glycerol-3-phosphate dehydrogenase [NAD(+)] to synthesize sn-glycerol 3-phosphate. Second, the mitochondrial outer membrane enzyme glycerol-3-phosphate acyltransferase esterifies an acyl-group to the sn-1 position of sn-glycerol 3-phosphate to form 1-acyl-sn-glycerol 3-phosphate (lysophosphatidic acid or LPA). The next three steps are localized to the endoplasmic reticulum membrane. The enzyme 1-acyl-sn-glycerol-3-phosphate acyltransferase converts LPA into phosphatidic acid (1,2-diacyl-sn-glycerol 3-phosphate) by esterifying an acyl-group to the sn-2 position of the glycerol backbone. Next, magnesium-dependent phosphatidate phosphatase catalyzes the conversion of phosphatidic acid into diacylglycerol. Last, the enzyme diacylglycerol O-acyltransferase synthesizes triacylglycerol from diacylglycerol and a fatty acyl-CoA.